One subsystem of myb71 (jotech/gapseq), a genome-scale metabolic model of an organism or community that the file does not name: 4 reactions and 23 genes.

reaction | equation | compartment | EC | gene rule | PMID
Succinate-semialdehyde:NAD+ oxidoreductase | H2O + NAD + 4-Oxobutanoate → 2 H+ + NADH + Succinate | cytosol | 1.2.1.16 | MYb71_1_209 or MYb71_1_2136 or MYb71_1_215 or MYb71_1_2166 or MYb71_1_2357 or MYb71_1_2579 or MYb71_1_410 or MYb71_1_601 or MYb71_1_948 or MYb71_2_1016 or MYb71_2_1409 or MYb71_2_1903 or MYb71_2_2113 or MYb71_2_260 or MYb71_2_451 or MYb71_2_757 or MYb71_2_917 | -
Succinate-semialdehyde:NADP+ oxidoreductase | H2O + NADP + 4-Oxobutanoate → 2 H+ + NADPH + Succinate | cytosol | 1.2.1.16 | MYb71_1_1947 or MYb71_1_209 or MYb71_1_2136 or MYb71_1_215 or MYb71_1_2166 or MYb71_1_2357 or MYb71_1_2579 or MYb71_1_410 or MYb71_1_601 or MYb71_1_948 or MYb71_2_1016 or MYb71_2_1409 or MYb71_2_1903 or MYb71_2_2012 or MYb71_2_2113 or MYb71_2_260 or MYb71_2_451 or MYb71_2_54 or MYb71_2_757 or MYb71_2_917 | -
beta-alanine:2-oxoglutarate aminotransferase | 2-Oxoglutarate + beta-Alanine ⇌ L-Glutamate + 3-Oxopropanoate | cytosol | 2.6.1.120 | MYb71_1_199 or MYb71_2_1408 or MYb71_2_1886 | -
4-hydroxybutanoate:NADP+ oxidoreductase | H+ + NADPH + 4-Oxobutanoate → NADP + 4-Hydroxybutanoate | cytosol | 1.2.1.16 | MYb71_1_1947 or MYb71_1_209 or MYb71_1_2136 or MYb71_1_215 or MYb71_1_2166 or MYb71_1_2357 or MYb71_1_2579 or MYb71_1_410 or MYb71_1_601 or MYb71_1_948 or MYb71_2_1016 or MYb71_2_1409 or MYb71_2_1903 or MYb71_2_2012 or MYb71_2_2113 or MYb71_2_260 or MYb71_2_451 or MYb71_2_54 or MYb71_2_757 or MYb71_2_917 | -

Subsystem: 4-aminobutanoate degradation III